Riboflavin metabolism in Bacillus megaterium WSH-002
Subsystem of Path2Models BMID000000142083, a genome-scale metabolic model of Bacillus megaterium WSH-002. It holds 12 reactions and 8 genes.
The model assigns no subsystems; reactions are grouped by the KEGG pathway of their KEGG reaction, so a group may be only a fragment of its pathway. Arrows are two-way because the pipeline did not curate directions.

- H(+) + ATP + flavin mononucleotide ⇌ diphosphate(3-) + FAD in the intracellular. ATP:FMN adenylyltransferase (EC 2.7.7.2), encoded by BMWSH_1080.
- 3 H2O + GTP ⇌ 2 H(+) + diphosphate(3-) + formate + 2,5-diamino-4-hydroxy-6-(5-phosphonatoribosylamino)pyrimidine(3-) in the intracellular. GTP 7,8-8,9-dihydrolase (diphosphate-forming) (EC 3.5.4.25), encoded by BMWSH_3320 or BMWSH_3935.
- H(+) + H2O + 2,5-diamino-4-hydroxy-6-(5-phosphonatoribosylamino)pyrimidine(3-) ⇌ NH4(+) + 5-amino-6-(5-phospho-D-ribosylamino)uracil in the intracellular. 2,5-Diamino-6-hydroxy-4-(5-phosphoribosylamino)-pyrimidine 2-aminohydrolase (EC 3.5.4.26), encoded by BMWSH_3319.
- H(+) + 5-amino-6-(5-phospho-D-ribosylamino)uracil + NADPH ⇌ 5-amino-6-(5-phospho-D-ribitylamino)uracil + NADP(+) in the intracellular. 5-amino-6-(5-phosphoribitylamino)uracil:NADP+ 1'-oxidoreductase (EC 1.1.1.193), encoded by BMWSH_3319.
- 2 H(+) + flavin mononucleotide + NADPH ⇌ FMNH2 + NADP(+) in the intracellular. FMNH2:NADP+ oxidoreductase (EC 1.5.1.-, 1.5.1.29, 1.5.1.38, 1.5.1.39), encoded by BMWSH_0538.
- 5,6-dimethylbenzimidazole + H2O + D-erythrose 4-phosphate(2-) ⇌ FMNH2 + dioxygen in the intracellular. R09083 (EC 1.14.99.40), encoded by BMWSH_4275.
- 2 H(+) + NADH(2-) + flavin mononucleotide ⇌ FMNH2 + NAD(+) in the intracellular. FMNH2:NAD+ oxidoreductase (EC 1.5.1.-, 1.5.1.29, 1.5.1.39, 1.5.1.41, 1.5.1.42), encoded by BMWSH_0538.
- H(+) + 1-deoxy-L-glycero-tetrulose 4-phosphate + formate ⇌ D-ribulose 5-phosphate(2-) in the intracellular. D-ribulose 5-phosphate formate-lyase (L-3,4-dihydroxybutan-2-one 4-phosphate-forming) (EC 4.1.99.12), encoded by BMWSH_3935.
- H(+) + flavin mononucleotide + ADP ⇌ riboflavin + ATP in the intracellular. ATP:riboflavin 5'-phosphotransferase (EC 2.7.1.26), encoded by BMWSH_1080.
- H(+) + riboflavin + 5-amino-6-(D-ribitylamino)uracil ⇌ H(+) + 2 6,7-dimethyl-8-(1-D-ribityl)lumazine in the intracellular. 6,7-Dimethyl-8-(1-D-ribityl)lumazine:6,7-dimethyl-8-(1-D-ribityl)lumazine 2,3-butanediyltransferase (EC 2.5.1.9), encoded by BMWSH_3936.
- H(+) + 6,7-dimethyl-8-(1-D-ribityl)lumazine + 2 H2O + phosphate ⇌ H(+) + 1-deoxy-L-glycero-tetrulose 4-phosphate + 5-amino-6-(D-ribitylamino)uracil in the intracellular. 5-amino-6-(D-ribitylamino)uracil butanedionetransferase (EC 2.5.1.78, 2.5.1.9), encoded by BMWSH_3934.
- H(+) + CDP + flavin mononucleotide ⇌ riboflavin + CTP(3-) in the intracellular. CTP:riboflavin 5'-phosphotransferase (EC 2.7.1.161), encoded by BMWSH_1080.